Pathway: Aminobenzoate degradation - Streptomyces sp. WP-1
KEGG pathway strw00627
Organism: Streptomyces sp. WP-1 (Prokaryotes > Bacteria > Actinomycetota > Streptomyces)
Projected from a reference pathway through KEGG orthologs, so not all of it need apply to this organism.
Only part of this genome's gene assignments is listed here.
Class: Metabolism > Xenobiotics biodegradation and metabolism

Reactions
Crotonoyl-CoA => (S)-3-Hydroxybutanoyl-CoA. (S)-3-Hydroxybutanoyl-CoA <=> Crotonoyl-CoA + H2O (R03026, EC 4.2.1.17). Catalysed by enoyl-CoA hydratase: QHG49_04875, QHG49_11375.
Benzamide => Benzoate. Benzamide + H2O <=> Benzoate + Ammonia (R05590, EC 3.5.1.4). Catalysed by amidase: QHG49_04470.
